MetaCyc:chorismate biosynthesis from 3-dehydroquinate in an organism or community that the file does not name
Subsystem of Model Exported from COBRA Toolbox (emilpaulitz/PCM), a genome-scale metabolic model of an organism or community that the file does not name. It holds 9 reactions and 4 genes.

1. 5-O-(1-Carboxyvinyl)-3-phosphoshikimate phosphate-lyase (chorismate-forming), EC 4.2.3.5
   5-Enolpyruvyl-shikimate-3-phosphate → Orthophosphate + Chorismate  (chloroplast)
   Genes: ATBay_0_1G44930

2. shikimate:NADP+ 3-oxidoreductase, EC 1.1.1.25, 1.1.1.282
   NADPH + H+, proton + 3-Dehydroshikimate → NADP+ + Shikimate  (chloroplast)
   Genes: ATBay_0_3G15610

3. SA kinase, EC 2.7.1.71
   Adenosine 5-triphosphate + Shikimate → Adenosine 5-diphosphate + H+, proton + Shikimate 3-phosphate  (chloroplast)
   KEGG R02412

4. phosphoenolpyruvate:3-phosphoshikimate 5-O-(1-carboxyvinyl)-transferase, EC 2.5.1.19
   Phosphoenolpyruvate + Shikimate 3-phosphate → Orthophosphate + 5-Enolpyruvyl-shikimate-3-phosphate  (chloroplast)
   Genes: ATBay_0_1G44940

5. phosphoenolpyruvate:3-phosphoshikimate 5-O-(1-carboxyvinyl)-transferase (reversible), EC 2.5.1.19
   Orthophosphate + 5-Enolpyruvyl-shikimate-3-phosphate → Phosphoenolpyruvate + Shikimate 3-phosphate  (chloroplast)
   Genes: ATBay_0_1G44940

6. phosphoenolpyruvate:3-phosphoshikimate 5-O-(1-carboxyvinyl)-transferase, EC 2.5.1.19
   Phosphoenolpyruvate + Shikimate 3-phosphate → Orthophosphate + 5-Enolpyruvyl-shikimate-3-phosphate  (chloroplast)
   Genes: ATBay_0_2G44620

7. phosphoenolpyruvate:3-phosphoshikimate 5-O-(1-carboxyvinyl)-transferase (reversible), EC 2.5.1.19
   Orthophosphate + 5-Enolpyruvyl-shikimate-3-phosphate → Phosphoenolpyruvate + Shikimate 3-phosphate  (chloroplast)
   Genes: ATBay_0_2G44620

8. 3-dehydroquinate hydro-lyase, EC 4.2.1.10
   3-Dehydroquinate → H2O, water + 3-Dehydroshikimate  (chloroplast)
   Genes: ATBay_0_3G15610

9. 3-dehydroquinate hydro-lyase (reversible), EC 4.2.1.10
   H2O, water + 3-Dehydroshikimate → 3-Dehydroquinate  (chloroplast)
   Genes: ATBay_0_3G15610